Cardiolipin Biosynthesis CL(18:4(6Z,9Z,12Z,15Z)/18:2(9Z,12Z)/20:4(5Z,8Z,11Z,14Z)/18:2(9Z,12Z)) (SMP0660541)

Organism: Rattus norvegicus
Category: Metabolite Pathway / Metabolic

Description
Cardiolipin (CL) is an important component of the inner mitochondrial membrane where it constitutes about 20% of the total lipid composition. It is essential for the optimal function of numerous enzymes that are involved in mitochondrial energy metabolism (Wikipedia). Cardiolipin biosynthesis occurs mainly in the mitochondria, but there also exists an alternative synthesis route for CDP-diacylglycerol that takes place in the endoplasmic reticulum. This second route may supplement this pathway. All membrane-localized enzymes are coloured dark green in the image. First, dihydroxyacetone phosphate (or glycerone phosphate) from glycolysis is used by the cytosolic enzyme glycerol-3-phosphate dehydrogenase [NAD(+)] to synthesize sn-glycerol 3-phosphate. Second, the mitochondrial outer membrane enzyme glycerol-3-phosphate acyltransferase esterifies an acyl-group to the sn-1 position of sn-glycerol 3-phosphate to form 1-acyl-sn-glycerol 3-phosphate (lysophosphatidic acid or LPA). Third, the enzyme 1-acyl-sn-glycerol-3-phosphate acyltransferase converts LPA into phosphatidic acid (PA or 1,2-diacyl-sn-glycerol 3-phosphate) by esterifying an acyl-group to the sn-2 position of the glycerol backbone. PA is then transferred to the inner mitochondrial membrane to continue cardiolipin synthesis. Fourth, magnesium-dependent phosphatidate cytidylyltransferase catalyzes the conversion of PA into CDP-diacylglycerol. Fifth, CDP-diacylglycerol--glycerol-3-phosphate 3-phosphatidyltransferase synthesizes phosphatidylglycerophosphate (PGP). Sixth, phosphatidylglycerophosphatase and protein-tyrosine phosphatase dephosphorylates PGP to form phosphatidylglycerol (PG). Last, cardiolipin synthase catalyzes the synthesis of cardiolipin by transferring a phosphatidyl group from a second CDP-diacylglycerol to PG. It requires a divalent metal cation cofactor.

References
PMID 15057822, PMID 22673903, PMID 15489334, PMID 15632090